Glycine, serine and threonine metabolism - Clostridium botulinum H04402 065
KEGG pathway cbj00260
Organism: Clostridium botulinum H04402 065 (Prokaryotes > Bacteria > Clostridia > Clostridium)
Derived from the reference map by orthology, which does not show that the pathway is active here.
Class: Metabolism > Amino acid metabolism

[Threonine biosynthesis, aspartate => homoserine => threonine (module M00018, complete in this genome)]
(1) L-Aspartate => 4-Phospho-L-aspartate. ATP + L-Aspartate <=> ADP + 4-Phospho-L-aspartate (R00480, EC 2.7.2.4). Catalysed by aspartate kinase: H04402_01712, H04402_02436, H04402_03430.
(2) 4-Phospho-L-aspartate => L-Aspartate 4-semialdehyde. L-Aspartate 4-semialdehyde + Orthophosphate + NADP+ <=> 4-Phospho-L-aspartate + NADPH + H+ (R02291, EC 1.2.1.11). Catalysed by aspartate-semialdehyde dehydrogenase: H04402_03234.
(3) L-Aspartate 4-semialdehyde <=> L-Homoserine. L-Homoserine + NAD+ <=> L-Aspartate 4-semialdehyde + NADH + H+ (R01773, EC 1.1.1.3). Catalysed by homoserine dehydrogenase: H04402_01713, H04402_01883. Alternatively: L-Homoserine + NADP+ <=> L-Aspartate 4-semialdehyde + NADPH + H+ (R01775, EC 1.1.1.3). Catalysed by homoserine dehydrogenase: H04402_01713, H04402_01883.
(4) L-Homoserine => O-Phospho-L-homoserine. ATP + L-Homoserine <=> ADP + O-Phospho-L-homoserine (R01771, EC 2.7.1.39). Catalysed by homoserine kinase: H04402_01711.
(5) O-Phospho-L-homoserine => L-Threonine. O-Phospho-L-homoserine + H2O <=> L-Threonine + Orthophosphate (R01466, EC 4.2.3.1). Catalysed by threonine synthase: H04402_01044, H04402_01710.

[Glycine cleavage system (module M00621, complete in this genome)]
(1) Glycine + Lipoylprotein <=> [Protein]-S8-aminomethyldihydrolipoyllysine + CO2 (R03425, EC 1.4.4.2). Catalysed by glycine cleavage system P protein (glycine dehydrogenase) subunit 1: H04402_00773; glycine cleavage system P protein (glycine dehydrogenase) subunit 2: H04402_00774.
(2) [Protein]-S8-aminomethyldihydrolipoyllysine + Tetrahydrofolate <=> Dihydrolipoylprotein + 5,10-Methylenetetrahydrofolate + Ammonia (R04125, EC 2.1.2.10). Catalysed by glycine cleavage system T protein (aminomethyltransferase): H04402_00771.
(3) Dihydrolipoylprotein => Lipoylprotein. Dihydrolipoylprotein + NAD+ <=> Lipoylprotein + NADH + H+ (R03815, EC 1.8.1.4). Catalysed by dihydrolipoyl dehydrogenase: H04402_00775, H04402_01706.
(4) From the substrate of step 2: Glycine + Tetrahydrofolate => Ammonia + 5,10-Methylenetetrahydrofolate. Glycine + Tetrahydrofolate + NAD+ <=> 5,10-Methylenetetrahydrofolate + Ammonia + CO2 + NADH + H+ (R01221, EC 1.4.1.27). Catalysed by glycine cleavage system P protein (glycine dehydrogenase) subunit 1: H04402_00773; glycine cleavage system P protein (glycine dehydrogenase) subunit 2: H04402_00774; dihydrolipoyl dehydrogenase: H04402_00775, H04402_01706; glycine cleavage system T protein (aminomethyltransferase): H04402_00771; glycine cleavage system H protein: H04402_00772.

[Further reactions]
* Glycine <=> L-Serine. 5,10-Methylenetetrahydrofolate + Glycine + H2O <=> Tetrahydrofolate + L-Serine (R00945, EC 2.1.2.1). Catalysed by glycine hydroxymethyltransferase: H04402_02685.
* L-Serine => Pyruvate. L-Serine <=> Pyruvate + Ammonia (R00220, EC 4.3.1.17, 4.3.1.19). Catalysed by L-serine dehydratase: H04402_01285, H04402_01286; threonine dehydratase: H04402_03606.
* 3-Phospho-D-glycerate <=> 3-Phosphonooxypyruvate. 3-Phospho-D-glycerate + NAD+ <=> 3-Phosphonooxypyruvate + NADH + H+ (R01513, EC 1.1.1.95). Catalysed by D-3-phosphoglycerate dehydrogenase / 2-oxoglutarate reductase: H04402_01201.
* L-Threonine <=> Glycine. L-Threonine <=> Glycine + Acetaldehyde (R00751, EC 4.1.2.48). Catalysed by threonine aldolase: H04402_02247.
* Aminoacetone => Methylglyoxal. Aminoacetone + H2O + Oxygen <=> Methylglyoxal + Ammonia + Hydrogen peroxide (R02529, EC 1.4.3.4). Catalysed by monoamine oxidase: H04402_01267.
* Glycine <=> L-Allothreonine. L-Allothreonine <=> Glycine + Acetaldehyde (R06171, EC 4.1.2.48). Catalysed by threonine aldolase: H04402_02247.
* L-Threonine => 2-Oxobutanoate. L-Threonine <=> 2-Oxobutanoate + Ammonia (R00996, EC 4.3.1.19). Catalysed by threonine dehydratase: H04402_03606.
* L-Serine => Phosphatidylserine. CDP-diacylglycerol + L-Serine <=> CMP + Phosphatidylserine (R01800, EC 2.7.8.8). Catalysed by CDP-diacylglycerol---serine O-phosphatidyltransferase: H04402_00187.
* D-Glycerate => 2-Phospho-D-glycerate. D-Glycerate + ATP <=> 2-Phospho-D-glycerate + ADP (R08572, EC 2.7.1.165). Catalysed by glycerate 2-kinase: H04402_02248.
* 2-Phospho-D-glycerate <=> 3-Phospho-D-glycerate (R01518, EC 5.4.2.12). Catalysed by 2,3-bisphosphoglycerate-independent phosphoglycerate mutase: H04402_00218.

[Modules complete in this genome]
* Threonine biosynthesis, aspartate => homoserine => threonine (M00018)
* Glycine cleavage system (M00621)
